One subsystem of Alcanivorax-pacificus (paromita98/RECONSTRUCTION-OF-GENOME-SCALE-METABOLIC-MODEL), a genome-scale metabolic model of Isoalcanivorax pacificus: 4 reactions and 1 gene.

1. hydrogen-peroxide:hydrogen-peroxide oxidoreductase, EC 1.11.1.6, 1.11.1.21
   2 H2O2 => 2 H2O + O2  (cytosol)
   Genes: NZ_CP004387_1_3880173_3878752

2. methanol:hydrogen-peroxide oxidoreductase, EC 1.11.1.6, 1.11.1.21
   H2O2 + Methanol => 2 H2O + Formaldehyde  (cytosol)
   Genes: NZ_CP004387_1_3880173_3878752

3. Methanol:oxygen oxidereductase, EC 1.1.3.13, 1.1.3.31
   O2 + Methanol => H2O2 + Formaldehyde  (cytosol)

4. Hydorogen-peroxide:hydrogen-peroxide oxidoreductase, EC 1.11.1.6, 1.11.1.21
   4 O2 + 2 3-Hydroxyanthranilate => 2 H+ + 2 H2O2 + 2 O2- + Cinnavalininate  (cytosol)
   Genes: NZ_CP004387_1_3880173_3878752

Subsystem: methanol oxidation to formaldehyde IV